One subsystem of AGORA2 Escherichia coli 2851500, a genome-scale metabolic model of Escherichia coli 2851500, version 2.01: 26 reactions and 42 genes.

- Citrate <=> cis-Aconitate + H2O in the cytosol. aconitase (half-reaction A, Citrate hydro-lyase) (EC 4.2.1.3), encoded by EC2851500_RS01640 or (EC2851500_RS07990 and EC2851500_RS07990).
- cis-Aconitate + H2O <=> Isocitrate in the cytosol. aconitase (half-reaction B, Isocitrate hydro-lyase) (EC 4.2.1.3), encoded by EC2851500_RS01640 or (EC2851500_RS07990 and EC2851500_RS07990).
- Isocitrate + NAD+ => 2-Oxoglutarate + CO2 + NADH in the cytosol. isocitrate dehydrogenase NAD irreversible, no gene assigned.
- 2-Oxoglutarate + H+ + Thiamine diphosphate => 3-Carboxy-1-hydroxypropyl-ThPP + CO2 in the cytosol. 2-oxoglutarate dehydrogenase (EC 1.2.4.2), encoded by 1116128.3.307_13.peg or 1116128.3.920_11.peg or 1116128.3.921_12.peg.
- 3-Carboxy-1-hydroxypropyl-ThPP + lipoamide <=> S-Succinyldihydrolipoamide + Thiamine diphosphate in the cytosol. 3-Carboxy-1-hydroxypropyl-ThPP:lipoamide (EC 1.2.4.2), encoded by 1116128.3.307_13.peg or 1116128.3.920_11.peg or 1116128.3.921_12.peg.
- Isocitrate + NADP+ => 2-Oxoglutarate + CO2 + NADPH in the cytosol. Isocitrate Dehydrogenase (NADP) (EC 1.1.1.42), encoded by 1116128.3.1408_7.peg.
- Isocitrate => glyoxylate + Succinate in the cytosol. Isocitrate lyase (EC 4.1.3.1), encoded by 1116128.3.4594_41.peg.
- FAD + Succinate => FADH2 + Fumarate in the cytosol. succinate dehydrogenase, no gene assigned.
- Fumarate + Menaquinol 8 => Menaquinone 8 + Succinate in the cytosol. fumarate reductase (EC 1.3.99.1), encoded by 1116128.3.4770_26.peg or 1116128.3.4771_24.peg or 1116128.3.4773_22.peg or 1116128.3.919_23.peg.
- L-malate + Menaquinone 8 => Menaquinol 8 + Oxaloacetate in the cytosol. Malate dehydrogenase (menaquinone 8 as acceptor) (EC 1.1.5.4), encoded by 1116128.3.2547_40.peg.
- L-malate + NAD+ <=> H+ + NADH + Oxaloacetate in the cytosol. Malate Dehydrogenase (EC 1.1.1.299, 1.1.1.37), encoded by 1116128.3.1025_38.peg or 1116128.3.3796_38.peg.
- ITP(3-) + Oxaloacetate => CO2 + IDP(3-) + Phosphoenolpyruvate in the cytosol. ITP oxaloacetate carboxy lyase adding ITP phosphoenolpyruvate forming, irreversible, encoded by EC2851500_RS21425.
- Citrate + CoA + H+ <=> Acetyl-CoA + H2O + Oxaloacetate in the cytosol. Oxaloacetate synthase, reversible (EC 2.3.3.1, 2.3.3.3, 4.1.3.7), encoded by 1116128.3.914.peg.
- ATP + Oxaloacetate => ADP + CO2 + Phosphoenolpyruvate in the cytosol. phosphoenolpyruvate carboxykinase (EC 4.1.1.49), encoded by EC2851500_RS20135.
- Menaquinone 8 + Succinate => Fumarate + Menaquinol 8 in the cytosol. succinate dehydrogenase (irreversible) (menaquinone8), encoded by 1116128.3.916_29.peg or 1116128.3.917_33.peg or 1116128.3.918_27.peg.
- 2-Demethylmenaquinol 8 + Fumarate => 2-Demethylmenaquinone 8 + Succinate in the cytosol. fumarate reductase (EC 1.3.99.1), encoded by 1116128.3.4770_26.peg or 1116128.3.4771_24.peg or 1116128.3.4773_22.peg or 1116128.3.919_23.peg.
- Ubiquinone-8 + Succinate => Fumarate + Ubiquinol-8 in the cytosol. succinate dehydrogenase (irreversible) (EC 1.3.5.2), encoded by 1116128.3.916_29.peg or 1116128.3.917_33.peg or 1116128.3.918_27.peg.
- Fumarate + Ubiquinol-8 => Ubiquinone-8 + Succinate in the cytosol. fumarate reductase (EC 1.3.99.1), no gene assigned.
- ATP + CoA + Succinate <=> ADP + phosphate + Succinyl-CoA in the cytosol. succinyl-CoA synthetase (ADP-forming) (EC 6.2.1.5), encoded by 1116128.3.922_21.peg or 1116128.3.923_20.peg.
- dihydrolipoamide + Succinyl-CoA => S-Succinyldihydrolipoamide + CoA in the cytosol. succinyl-CoA:enzyme N6-(dihydrolipoyl)lysine S-succinyltransferase, irreversible, encoded by 1116128.3.307_13.peg or 1116128.3.920_11.peg or 1116128.3.921_12.peg.
- Fumarate + H2O <=> L-malate in the cytosol. Fumarase (EC 4.2.1.2), encoded by 1116128.3.1865_36.peg or 1116128.3.1866_34.peg or 1116128.3.4713_35.peg or 1116128.3.4755_36.peg.
- FAD + L-malate => FADH2 + Oxaloacetate in the cytosol. (S)-Malate:FAD oxidoreductase, irreversible, encoded by WP_001713443.1 or EC2851500_RS13115.
- L-malate + Ubiquinone-8 => Oxaloacetate + Ubiquinol-8 in the cytosol. Malate dehydrogenase (ubiquinone 8 as acceptor) (EC 1.1.5.4), encoded by 1116128.3.2547_40.peg.
- L-malate + NAD+ => CO2 + NADH + Pyruvate in the cytosol. malic enzyme (NAD) (EC 1.1.1.38), encoded by WP_000433476.1 or EC2851500_RS08780.
- Citrate => Acetate + Oxaloacetate in the cytosol. Citrate Lyase (EC 4.1.3.6), encoded by EC2851500_RS04190 or EC2851500_RS04185 or EC2851500_RS04195.
- FADH2 + Ubiquinone-8 <=> FAD + Ubiquinol-8 in the cytosol. succinate dehyrdogenase (EC 1.3.99.1), encoded by ((EC2851500_RS24725 or EC2851500_RS24465 or EC2851500_RS04755 or WP_001639278.1) and (EC2851500_RS24460 or EC2851500_RS04760)) or EC2851500_RS04745 or (WP_001381952.1 or EC2851500_RS04750).

Genes: 1116128.3.307_13.peg, 1116128.3.920_11.peg, 1116128.3.921_12.peg, EC2851500_RS01640, EC2851500_RS07990, EC2851500_RS04190, EC2851500_RS04185, EC2851500_RS04195, 1116128.3.4770_26.peg, 1116128.3.4771_24.peg, 1116128.3.4773_22.peg, 1116128.3.919_23.peg, 1116128.3.1865_36.peg, 1116128.3.1866_34.peg, 1116128.3.4713_35.peg, 1116128.3.4755_36.peg, 1116128.3.1408_7.peg, 1116128.3.4594_41.peg, WP_001713443.1, EC2851500_RS13115, 1116128.3.1025_38.peg, 1116128.3.3796_38.peg, 1116128.3.2547_40.peg, WP_000433476.1, EC2851500_RS08780, EC2851500_RS21425, 1116128.3.914.peg, EC2851500_RS20135, EC2851500_RS24725, EC2851500_RS24465, EC2851500_RS04755, WP_001639278.1, EC2851500_RS24460, EC2851500_RS04760, EC2851500_RS04745, WP_001381952.1, EC2851500_RS04750, 1116128.3.916_29.peg, 1116128.3.917_33.peg, 1116128.3.918_27.peg, 1116128.3.922_21.peg, 1116128.3.923_20.peg

Subsystem: Citric acid cycle